A KEGG organism pathway
Organism: Sinorhizobium meliloti BL225C (Prokaryotes > Bacteria > Alphaproteobacteria > Sinorhizobium)
Projected from a reference pathway through KEGG orthologs, so not all of it need apply to this organism.
Only part of this genome's gene assignments is listed here. (part 3 of 5)

## Further reactions
  KDO2-lipid IVA <=> Lauroyl-KDO2-lipid IV(A). Dodecanoyl-[acyl-carrier protein] + KDO2-lipid IVA <=> Lauroyl-KDO2-lipid IV(A) + Acyl-carrier protein (R05146, EC 2.3.1.241). Catalysed by Kdo2-lipid IVA lauroyltransferase/acyltransferase: SinmeB_1749.
  Uroporphyrinogen III <=> Coproporphyrinogen III. Uroporphyrinogen III <=> Coproporphyrinogen III + 4 CO2 (R03197, EC 4.1.1.37). Catalysed by uroporphyrinogen decarboxylase: SinmeB_3107.
  D-Ribulose 1,5-bisphosphate <=> 2-Phosphoglycolate + 3-Phospho-D-glycerate. D-Ribulose 1,5-bisphosphate + Oxygen <=> 3-Phospho-D-glycerate + 2-Phosphoglycolate (R03140, EC 4.1.1.39). Catalysed by ribulose-bisphosphate carboxylase large chain: SinmeB_4471.
  Glycolate + Oxygen <=> Glyoxylate + Hydrogen peroxide (R00475, EC 1.1.3.15). Catalysed by glycolate dehydrogenase FAD-linked subunit: SinmeB_0391.
  Glyoxylate + L-Glutamate <=> 2-Oxoglutarate + Glycine. Glycine + 2-Oxoglutarate <=> Glyoxylate + L-Glutamate (R00372, EC 2.6.1.44). Catalysed by alanine-glyoxylate transaminase / serine-glyoxylate transaminase / serine-pyruvate transaminase: SinmeB_6328.
  Glyoxylate <=> Glycine. L-Alanine + Glyoxylate <=> Pyruvate + Glycine (R00369, EC 2.6.1.44). Catalysed by alanine-glyoxylate transaminase / serine-glyoxylate transaminase / serine-pyruvate transaminase: SinmeB_6328.
  Glycine <=> Ammonia. Glycine + Tetrahydrofolate + NAD+ <=> 5,10-Methylenetetrahydrofolate + Ammonia + CO2 + NADH + H+ (R01221, EC 1.4.1.27). Catalysed by dihydrolipoyl dehydrogenase: SinmeB_1080, SinmeB_2765, SinmeB_2875.
  D-Ribulose 1-phosphate <=> Glycerone phosphate. D-Ribulose 1-phosphate <=> Glycerone phosphate + Glycolaldehyde (R12696, EC 4.1.2.17). Catalysed by L-fuculose-phosphate aldolase: SinmeB_2057, SinmeB_4196.
  Riboflavin <=> FMN. ATP + Riboflavin <=> ADP + FMN (R00549, EC 2.7.1.26). Catalysed by riboflavin kinase / FMN adenylyltransferase: SinmeB_0409.
  FMN <=> FAD. ATP + FMN <=> Diphosphate + FAD (R00161, EC 2.7.7.2). Catalysed by riboflavin kinase / FMN adenylyltransferase: SinmeB_0409.
  Aminoimidazole ribotide <=> 4-Amino-2-methyl-5-(phosphooxymethyl)pyrimidine. Aminoimidazole ribotide + S-Adenosyl-L-methionine <=> 4-Amino-2-methyl-5-(phosphooxymethyl)pyrimidine + 5'-Deoxyadenosine + L-Methionine + Formate + CO (R03472, EC 4.1.99.17). Catalysed by phosphomethylpyrimidine synthase: SinmeB_4707.
  Demethylmenaquinol <=> Menaquinol. Demethylmenaquinol + S-Adenosyl-L-methionine <=> Menaquinol + S-Adenosyl-L-homocysteine (R09736, EC 2.1.1.163). Catalysed by demethylmenaquinone methyltransferase / 2-methoxy-6-polyprenyl-1,4-benzoquinol methylase: SinmeB_3471.
  4-Hydroxybenzoate + all-trans-Polyprenyl diphosphate <=> 4-Hydroxy-3-polyprenylbenzoate. all-trans-Polyprenyl diphosphate + 4-Hydroxybenzoate <=> 4-Hydroxy-3-polyprenylbenzoate + Diphosphate (R05000, EC 2.5.1.39). Catalysed by 4-hydroxybenzoate polyprenyltransferase: SinmeB_0476.
  2-Polyprenyl-6-methoxyphenol <=> 2-Methoxy-6-all-trans-polyprenyl-1,4-benzoquinol. 2-Polyprenyl-6-methoxyphenol + Oxygen <=> 2-Methoxy-6-all-trans-polyprenyl-1,4-benzoquinol + H2O (R12658, EC 1.14.13.-). Catalysed by 2-octaprenyl-6-methoxyphenol hydroxylase: SinmeB_2957.
  2-Methoxy-6-all-trans-polyprenyl-1,4-benzoquinol <=> 5-Methoxy-2-methyl-3-(all-trans-polyprenyl)benzene-1,4-diol. S-Adenosyl-L-methionine + 2-Methoxy-6-all-trans-polyprenyl-1,4-benzoquinol <=> S-Adenosyl-L-homocysteine + 5-Methoxy-2-methyl-3-(all-trans-polyprenyl)benzene-1,4-diol (R09737, EC 2.1.1.201). Catalysed by demethylmenaquinone methyltransferase / 2-methoxy-6-polyprenyl-1,4-benzoquinol methylase: SinmeB_3471.
  L-Aspartate 4-semialdehyde <=> (2S,4S)-4-Hydroxy-2,3,4,5-tetrahydrodipicolinate. L-Aspartate 4-semialdehyde + Pyruvate <=> (2S,4S)-4-Hydroxy-2,3,4,5-tetrahydrodipicolinate + H2O (R10147, EC 4.3.3.7). Catalysed by 4-hydroxy-tetrahydrodipicolinate synthase: SinmeB_4524.
  LL-2,6-Diaminoheptanedioate <=> meso-2,6-Diaminoheptanedioate (R02735, EC 5.1.1.7). Catalysed by diaminopimelate epimerase: SinmeB_3011.
  meso-2,6-Diaminoheptanedioate <=> L-Lysine. meso-2,6-Diaminoheptanedioate <=> L-Lysine + CO2 (R00451, EC 4.1.1.20). Catalysed by diaminopimelate decarboxylase: SinmeB_2480.
  Xylitol <=> D-Xylulose. Xylitol + NAD+ <=> D-Xylulose + NADH + H+ (R01896, EC 1.1.1.14, 1.1.1.9). Catalysed by L-iditol 2-dehydrogenase: SinmeB_1245, SinmeB_3527; D-xylulose reductase: SinmeB_2355.
  D-Xylulose <=> D-Xylulose 5-phosphate. ATP + D-Xylulose <=> ADP + D-Xylulose 5-phosphate (R01639, EC 2.7.1.17). Catalysed by xylulokinase: SinmeB_2391, SinmeB_2392, SinmeB_2399, SinmeB_2724.
  N-Succinyl-2-L-amino-6-oxoheptanedioate <=> N-Succinyl-LL-2,6-diaminoheptanedioate. N-Succinyl-LL-2,6-diaminoheptanedioate + 2-Oxoglutarate <=> N-Succinyl-2-L-amino-6-oxoheptanedioate + L-Glutamate (R04475, EC 2.6.1.17). Catalysed by acetylornithine/N-succinyldiaminopimelate aminotransferase: SinmeB_0137.
  L-Homoserine <=> O-Phospho-L-homoserine. ATP + L-Homoserine <=> ADP + O-Phospho-L-homoserine (R01771, EC 2.7.1.39). Catalysed by homoserine kinase type II: SinmeB_0526.
  Adenosyl cobyrinate a,c diamide <=> Adenosyl cobyrinate hexaamide. Adenosyl cobyrinate a,c diamide + 4 L-Glutamine + 4 ATP + 4 H2O <=> Adenosyl cobyrinate hexaamide + 4 L-Glutamate + 4 Orthophosphate + 4 ADP (R05225, EC 6.3.5.10). Catalysed by adenosylcobyric acid synthase: SinmeB_1776.
  Adenosyl cobyrinate hexaamide <=> Adenosyl cobinamide. ATP + Adenosyl cobyrinate hexaamide + (R)-1-Aminopropan-2-ol <=> ADP + Orthophosphate + Adenosyl cobinamide (R07302, EC 6.3.1.10). Catalysed by adenosylcobinamide-phosphate synthase: SinmeB_1755.
  Adenosyl cobyrinate hexaamide <=> Adenosyl cobinamide phosphate. Adenosyl cobyrinate hexaamide + D-1-Aminopropan-2-ol O-phosphate + ATP <=> Adenosyl cobinamide phosphate + ADP + Orthophosphate (R06529, EC 6.3.1.10). Catalysed by adenosylcobinamide-phosphate synthase: SinmeB_1755.
  Dimethylbenzimidazole <=> N1-(5-Phospho-alpha-D-ribosyl)-5,6-dimethylbenzimidazole. Nicotinate D-ribonucleotide + Dimethylbenzimidazole <=> Nicotinate + N1-(5-Phospho-alpha-D-ribosyl)-5,6-dimethylbenzimidazole + H+ (R04148, EC 2.4.2.21). Catalysed by nicotinate-nucleotide--dimethylbenzimidazole phosphoribosyltransferase: SinmeB_1633.
  trans-Cinnamate <=> cis-3-(3-Carboxyethenyl)-3,5-cyclohexadiene-1,2-diol. trans-Cinnamate + Oxygen + NADH + H+ <=> cis-3-(3-Carboxyethenyl)-3,5-cyclohexadiene-1,2-diol + NAD+ (R06783, EC 1.14.12.19). Catalysed by 3-phenylpropionate/trans-cinnamate dioxygenase ferredoxin reductase component: SinmeB_0404, SinmeB_2353, SinmeB_2357, SinmeB_4105, SinmeB_5874; 3-phenylpropionate/trans-cinnamate dioxygenase ferredoxin component: SinmeB_4106.
  2-Oxepin-2(3H)-ylideneacetyl-CoA <=> 3-Oxo-5,6-dehydrosuberyl-CoA semialdehyde. 2-Oxepin-2(3H)-ylideneacetyl-CoA + H2O <=> 3-Oxo-5,6-dehydrosuberyl-CoA semialdehyde (R09836, EC 3.3.2.12). Catalysed by oxepin-CoA hydrolase / 3-oxo-5,6-dehydrosuberyl-CoA semialdehyde dehydrogenase: SinmeB_4686.
  3-Oxo-5,6-dehydrosuberyl-CoA semialdehyde <=> 3-Oxo-5,6-dehydrosuberyl-CoA. 3-Oxo-5,6-dehydrosuberyl-CoA semialdehyde + NADP+ + H2O <=> 3-Oxo-5,6-dehydrosuberyl-CoA + NADPH + H+ (R09820, EC 1.2.1.91). Catalysed by oxepin-CoA hydrolase / 3-oxo-5,6-dehydrosuberyl-CoA semialdehyde dehydrogenase: SinmeB_4686.
  5-Carboxy-2-pentenoyl-CoA <=> (3S)-3-Hydroxyadipyl-CoA. 5-Carboxy-2-pentenoyl-CoA + H2O <=> (3S)-3-Hydroxyadipyl-CoA (R06942, EC 4.2.1.17). Catalysed by enoyl-CoA hydratase: SinmeB_3473; 3-hydroxyacyl-CoA dehydrogenase / enoyl-CoA hydratase / 3-hydroxybutyryl-CoA epimerase: SinmeB_0152.
  (3S)-3-Hydroxyadipyl-CoA <=> 3-Oxoadipyl-CoA. (3S)-3-Hydroxyadipyl-CoA + NAD+ <=> 3-Oxoadipyl-CoA + NADH + H+ (R06941, EC 1.1.1.35). Catalysed by 3-hydroxyacyl-CoA dehydrogenase / enoyl-CoA hydratase / 3-hydroxybutyryl-CoA epimerase: SinmeB_0152.
  (Z)-But-2-ene-1,2,3-tricarboxylate <=> (2S,3R)-3-Hydroxybutane-1,2,3-tricarboxylate. (2S,3R)-3-Hydroxybutane-1,2,3-tricarboxylate <=> (Z)-But-2-ene-1,2,3-tricarboxylate + H2O (R04425, EC 4.2.1.99). Catalysed by aconitate hydratase A / 2-methylisocitrate dehydratase: SinmeB_3001.
  2-C-Methyl-D-erythritol 4-phosphate <=> 4-(Cytidine 5'-diphospho)-2-C-methyl-D-erythritol. 2-C-Methyl-D-erythritol 4-phosphate + CTP <=> 4-(Cytidine 5'-diphospho)-2-C-methyl-D-erythritol + Diphosphate (R05633, EC 2.7.7.60). Catalysed by 2-C-methyl-D-erythritol 4-phosphate cytidylyltransferase / 2-C-methyl-D-erythritol 2,4-cyclodiphosphate synthase: SinmeB_1086.
  2-Phospho-4-(cytidine 5'-diphospho)-2-C-methyl-D-erythritol <=> 2-C-Methyl-D-erythritol 2,4-cyclodiphosphate. 2-Phospho-4-(cytidine 5'-diphospho)-2-C-methyl-D-erythritol <=> 2-C-Methyl-D-erythritol 2,4-cyclodiphosphate + CMP (R05637, EC 4.6.1.12). Catalysed by 2-C-methyl-D-erythritol 4-phosphate cytidylyltransferase / 2-C-methyl-D-erythritol 2,4-cyclodiphosphate synthase: SinmeB_1086.
  Oxaloacetate <=> L-Aspartate. L-Aspartate + 2-Oxoglutarate <=> Oxaloacetate + L-Glutamate (R00355, EC 2.6.1.1). Catalysed by aspartate aminotransferase: SinmeB_3058.
  Glycine <=> 5-Aminolevulinate. Succinyl-CoA + Glycine <=> 5-Aminolevulinate + CoA + CO2 (R00830, EC 2.3.1.37). Catalysed by 5-aminolevulinate synthase: SinmeB_5086.
  N-Acetyl-L-glutamate 5-semialdehyde <=> N-Acetylornithine. N-Acetylornithine + 2-Oxoglutarate <=> N-Acetyl-L-glutamate 5-semialdehyde + L-Glutamate (R02283, EC 2.6.1.11). Catalysed by acetylornithine/N-succinyldiaminopimelate aminotransferase: SinmeB_0137.
  N-Acetyl-L-citrulline <=> L-Citrulline. N-Acetyl-L-citrulline + H2O <=> Acetate + L-Citrulline (R09107, EC 3.5.1.16). Catalysed by acetylornithine deacetylase: SinmeB_5056.
  Anthraniloyl-CoA <=> 2-Methylquinolin-4-ol. Anthraniloyl-CoA + 2 Malonyl-CoA <=> 2-Methylquinolin-4-ol + 3 CO2 + 3 CoA (R12049, EC 2.3.1.-). Catalysed by acyl carrier protein: SinmeB_5274.
  Indoleglycerol phosphate <=> Indole. Indoleglycerol phosphate <=> Indole + D-Glyceraldehyde 3-phosphate (R02340, EC 4.2.1.20). Catalysed by tryptophan synthase beta chain: SinmeB_3134.
  Nitrogen <=> Ammonia. 16 ATP + Nitrogen + 8 Reduced ferredoxin + 8 H+ + 16 H2O <=> 16 Orthophosphate + 16 ADP + 8 Oxidized ferredoxin + 2 Ammonia + Hydrogen (R05185, EC 1.18.6.1). Catalysed by nitrogenase molybdenum-iron protein alpha chain: SinmeB_6032; nitrogenase iron protein NifH: SinmeB_6031; nitrogenase molybdenum-iron protein beta chain: SinmeB_6033.
  Nitrite <=> Nitric oxide. Nitric oxide + H2O + Ferricytochrome c <=> Nitrite + Ferrocytochrome c + H+ (R00783, EC 1.7.2.1). Catalysed by nitrite reductase (NO-forming): SinmeB_6185.
  Nitrite <=> Nitric oxide. Nitric oxide + H2O + Oxidized azurin <=> Nitrite + Reduced azurin + H+ (R00785, EC 1.7.2.1). Catalysed by nitrite reductase (NO-forming): SinmeB_6185.
  7,8-Dihydroneopterin 3'-triphosphate <=> 6-Carboxy-5,6,7,8-tetrahydropterin. 7,8-Dihydroneopterin 3'-triphosphate + H2O <=> 6-Carboxy-5,6,7,8-tetrahydropterin + Acetaldehyde + Triphosphate (R09959, EC 4.1.2.50). Catalysed by 6-pyruvoyltetrahydropterin/6-carboxytetrahydropterin synthase: SinmeB_3607.
  7-Carboxy-7-carbaguanine <=> 7-Cyano-7-carbaguanine. 2 ATP + Ammonia + 7-Carboxy-7-carbaguanine <=> 2 AMP + 2 Diphosphate + 7-Cyano-7-carbaguanine (R09978, EC 6.3.4.20). Catalysed by 7-cyano-7-deazaguanine synthase: SinmeB_3606.
  5-O-(1-Carboxyvinyl)-3-phosphoshikimate <=> Chorismate. 5-O-(1-Carboxyvinyl)-3-phosphoshikimate <=> Chorismate + Orthophosphate (R01714, EC 4.2.3.5). Catalysed by chorismate synthase: SinmeB_0513.
  Acetate <=> Acetyl-CoA. ATP + Acetate + CoA <=> AMP + Diphosphate + Acetyl-CoA (R00235, EC 6.2.1.1). Catalysed by acetyl-CoA synthetase: SinmeB_2462, SinmeB_3093.
  L-Gulonate <=> L-Gulono-1,4-lactone. L-Gulono-1,4-lactone + H2O <=> L-Gulonate (R02933, EC 3.1.1.17). Catalysed by gluconolactonase: SinmeB_4227, SinmeB_5508.
  2-Oxo-3-hydroxy-4-phosphobutanoate <=> O-Phospho-4-hydroxy-L-threonine. O-Phospho-4-hydroxy-L-threonine + 2-Oxoglutarate <=> 2-Oxo-3-hydroxy-4-phosphobutanoate + L-Glutamate (R05085, EC 2.6.1.52). Catalysed by phosphoserine aminotransferase: SinmeB_2562.
  2-Dehydro-3-deoxy-D-galactonate <=> 2-Dehydro-3-deoxy-6-phospho-D-galactonate. ATP + 2-Dehydro-3-deoxy-D-galactonate <=> ADP + 2-Dehydro-3-deoxy-6-phospho-D-galactonate (R03387, EC 2.7.1.58). Catalysed by 2-dehydro-3-deoxygalactonokinase: SinmeB_0437.
  5-Aminopentanal <=> 5-Aminopentanoate. 5-Aminopentanal + NAD+ + H2O <=> 5-Aminopentanoate + NADH + H+ (R12215, EC 1.2.1.19). Catalysed by aminobutyraldehyde dehydrogenase: SinmeB_2092.
  2-trans,6-trans-Farnesal <=> Farnesoic acid. 2-trans,6-trans-Farnesal + NAD+ + H2O <=> Farnesoic acid + NADH + H+ (R08146, EC 1.2.1.3). Catalysed by aldehyde dehydrogenase (NAD+): SinmeB_2333, SinmeB_3859, SinmeB_5059.
  L-Histidine <=> Urocanate. L-Histidine <=> Urocanate + Ammonia (R01168, EC 4.3.1.3). Catalysed by histidine ammonia-lyase: SinmeB_3832, SinmeB_6541.
  N-Formyl-L-glutamate <=> L-Glutamate. N-Formyl-L-glutamate + H2O <=> Formate + L-Glutamate (R00525, EC 3.5.1.68). Catalysed by N-formylglutamate deformylase: SinmeB_3833.
  Pimeloyl-[acyl-carrier protein] <=> 8-Amino-7-oxononanoate. Pimeloyl-[acyl-carrier protein] + L-Alanine <=> 8-Amino-7-oxononanoate + Acyl-carrier protein + CO2 (R10124, EC 2.3.1.47). Catalysed by 8-amino-7-oxononanoate synthase: SinmeB_0196.
  Pimeloyl-CoA <=> 8-Amino-7-oxononanoate. Pimeloyl-CoA + L-Alanine <=> 8-Amino-7-oxononanoate + CoA + CO2 (R03210, EC 2.3.1.47). Catalysed by 8-amino-7-oxononanoate synthase: SinmeB_0196.
  1-alpha-D-[(1->4)-alpha-D-Glucosyl](n-1)-alpha-D-glucopyranoside <=> alpha,alpha-Trehalose. 1-alpha-D-[(1->4)-alpha-D-Glucosyl](n-1)-alpha-D-glucopyranoside + H2O <=> alpha,alpha-Trehalose + Maltodextrin (R11256, EC 3.2.1.141). Catalysed by maltooligosyltrehalose trehalohydrolase: SinmeB_4950.
  (Gal)1 (GlcNAc)2 (S)1 <=> (Gal)1 (GlcNAc)1 (S)1. G13074 + H2O <=> G01391 + N-Acetyl-D-glucosamine (R07809, EC 3.2.1.52). Catalysed by hexosaminidase: SinmeB_3837.
  (Gal)1 (GlcNAc)2 (S)2 <=> (Gal)1 (GlcNAc)1 (S)1. G13073 + H2O <=> G01391 + N-Acetyl-D-glucosamine 6-sulfate (R07810, EC 3.2.1.52). Catalysed by hexosaminidase: SinmeB_3837.
  S-Adenosyl-L-homocysteine <=> S-Ribosyl-L-homocysteine. S-Adenosyl-L-homocysteine + H2O <=> S-Ribosyl-L-homocysteine + Adenine (R00194, EC 3.2.2.9). Catalysed by adenosylhomocysteine nucleosidase: SinmeB_3421.
  7,8-Dihydroneopterin 3'-triphosphate <=> 6-Pyruvoyltetrahydropterin. 7,8-Dihydroneopterin 3'-triphosphate <=> 6-Pyruvoyltetrahydropterin + Triphosphate (R04286, EC 4.2.3.12). Catalysed by 6-pyruvoyltetrahydropterin/6-carboxytetrahydropterin synthase: SinmeB_3607.
  Indoleglycerol phosphate <=> L-Tryptophan. L-Serine + Indoleglycerol phosphate <=> L-Tryptophan + D-Glyceraldehyde 3-phosphate + H2O (R02722, EC 4.2.1.20). Catalysed by tryptophan synthase beta chain: SinmeB_3134.
  (2R)-3-Sulfolactate <=> 3-Sulfopyruvate. (2R)-3-Sulfolactate + NAD+ <=> 3-Sulfopyruvate + NADH + H+ (R07136, EC 1.1.1.37). Catalysed by malate dehydrogenase: SinmeB_2883.
  N-Acetylornithine <=> L-Ornithine. N-Acetylornithine + H2O <=> Acetate + L-Ornithine (R00669, EC 3.5.1.16). Catalysed by acetylornithine deacetylase: SinmeB_5056.
  L-Aspartate 4-semialdehyde <=> L-2,4-Diaminobutanoate. L-Glutamate + L-Aspartate 4-semialdehyde <=> 2-Oxoglutarate + L-2,4-Diaminobutanoate (R06977, EC 2.6.1.76). Catalysed by diaminobutyrate-2-oxoglutarate transaminase: SinmeB_5345.
  3-Oxopropanoate <=> Acetyl-CoA. 3-Oxopropanoate + CoA + NAD+ <=> Acetyl-CoA + CO2 + NADH + H+ (R00705, EC 1.2.1.18, 1.2.1.27). Catalysed by malonate-semialdehyde dehydrogenase (acetylating) / methylmalonate-semialdehyde dehydrogenase: SinmeB_0334.
  3-Oxopropanoate <=> Acetyl-CoA. 3-Oxopropanoate + CoA + NADP+ <=> Acetyl-CoA + CO2 + NADPH + H+ (R00706, EC 1.2.1.18). Catalysed by malonate-semialdehyde dehydrogenase (acetylating) / methylmalonate-semialdehyde dehydrogenase: SinmeB_0334.
  Trimethylamine <=> 2-(Methylthio)ethanesulfonate. Trimethylamine + Coenzyme M <=> 2-(Methylthio)ethanesulfonate + Dimethylamine (R09124, EC 2.1.1.250). Catalysed by trimethylamine---corrinoid protein Co-methyltransferase: SinmeB_0432, SinmeB_1790, SinmeB_2097, SinmeB_3819.
  D-Galacturonate <=> D-Tagaturonate (R01983, EC 5.3.1.12). Catalysed by glucuronate isomerase: SinmeB_3737.
  1-Dephospho-KDO2-lipid A <=> 1-PEtN-KDO2-lipid A. Phosphatidylethanolamine + 1-Dephospho-KDO2-lipid A <=> Diacylglycerol + 1-PEtN-KDO2-lipid A (R12202, EC 2.7.8.43). Catalysed by lipid A ethanolaminephosphotransferase: SinmeB_3788.
  (8S)-3',8-Cyclo-7,8-dihydroguanosine 5'-triphosphate <=> Precursor Z. (8S)-3',8-Cyclo-7,8-dihydroguanosine 5'-triphosphate + H2O <=> Precursor Z + Diphosphate (R11372, EC 4.6.1.17). Catalysed by cyclic pyranopterin monophosphate synthase: SinmeB_1408.
  Precursor Z <=> Molybdopterin. Precursor Z + 2 Thiocarboxy-[sulfur-carrier protein] <=> Molybdopterin + 2 Sulfur-carrier protein (R09395, EC 2.8.1.12). Catalysed by molybdopterin synthase catalytic subunit: SinmeB_0794.
  (Z)-3-Ureidoacrylate peracid <=> (Z)-3-Peroxyaminoacrylate. (Z)-3-Ureidoacrylate peracid + H2O <=> (Z)-3-Peroxyaminoacrylate + Carbamate (R09947, EC 3.5.1.110). Catalysed by ureidoacrylate peracid hydrolase: SinmeB_2412.
  L-Serine <=> Pyruvate. L-Serine <=> Pyruvate + Ammonia (R00220, EC 4.3.1.17, 4.3.1.19). Catalysed by L-serine dehydratase: SinmeB_1037; threonine dehydratase: SinmeB_1371.
  3-Aminopropanal <=> beta-Alanine. 3-Aminopropanal + NAD+ + H2O <=> beta-Alanine + NADH + H+ (R00904, EC 1.2.1.3). Catalysed by aldehyde dehydrogenase (NAD+): SinmeB_2333, SinmeB_3859, SinmeB_5059.
  UDP-N-acetyl-alpha-D-glucosamine <=> UDP-N-acetyl-2-amino-2-deoxy-D-glucuronate. UDP-N-acetyl-alpha-D-glucosamine + 2 NAD+ + H2O <=> UDP-N-acetyl-2-amino-2-deoxy-D-glucuronate + 2 NADH + 2 H+ (R00421, EC 1.1.1.136). Catalysed by UDP-N-acetyl-D-glucosamine dehydrogenase: SinmeB_3902, SinmeB_4021.
  UDP-N-acetyl-2-amino-2-deoxy-D-glucuronate <=> UDP-2-acetamido-2-deoxy-alpha-D-ribo-hex-3-uluronate. UDP-N-acetyl-2-amino-2-deoxy-D-glucuronate + NAD+ <=> UDP-2-acetamido-2-deoxy-alpha-D-ribo-hex-3-uluronate + NADH + H+ (R10140, EC 1.1.1.335). Catalysed by UDP-N-acetyl-2-amino-2-deoxyglucuronate dehydrogenase: SinmeB_3736.
  S-Adenosyl-L-methionine <=> S-Adenosyl-L-homocysteine. S-Adenosyl-L-methionine + DNA cytosine <=> S-Adenosyl-L-homocysteine + 5-Methylcytosine in DNA (R04858, EC 2.1.1.37). Catalysed by DNA (cytosine-5)-methyltransferase 1: SinmeB_1335.
  1D-myo-Inositol 3-phosphate <=> myo-Inositol. 1D-myo-Inositol 3-phosphate + H2O <=> myo-Inositol + Orthophosphate (R01187, EC 3.1.3.25). Catalysed by myo-inositol-1(or 4)-monophosphatase: SinmeB_0421, SinmeB_2609, SinmeB_4312, SinmeB_4505, SinmeB_4514.
  L-Arginine <=> Agmatine. L-Arginine <=> Agmatine + CO2 (R00566, EC 4.1.1.19). Catalysed by arginine decarboxylase: SinmeB_5818.
  N4-Acetylaminobutanal <=> 4-Acetamidobutanoate. N4-Acetylaminobutanal + NAD+ + H2O <=> 4-Acetamidobutanoate + NADH + H+ (R05050, EC 1.2.1.3). Catalysed by aldehyde dehydrogenase (NAD+): SinmeB_2333, SinmeB_3859, SinmeB_5059.
  gamma-L-Glutamylputrescine <=> gamma-Glutamyl-gamma-aminobutyraldehyde. gamma-L-Glutamylputrescine + H2O + Oxygen <=> gamma-Glutamyl-gamma-aminobutyraldehyde + Ammonia + Hydrogen peroxide (R07415, EC 1.4.3.-). Catalysed by gamma-glutamylputrescine oxidase: SinmeB_0312, SinmeB_2335, SinmeB_2790.
  D-Arabinose 5-phosphate <=> 3-Deoxy-D-manno-octulosonate 8-phosphate. 3-Deoxy-D-manno-octulosonate 8-phosphate + Orthophosphate <=> Phosphoenolpyruvate + D-Arabinose 5-phosphate + H2O (R03254, EC 2.5.1.55). Catalysed by 2-dehydro-3-deoxyphosphooctonate aldolase (KDO 8-P synthase): SinmeB_1072.
  Sulfate <=> Adenylyl sulfate. ATP + Sulfate <=> Diphosphate + Adenylyl sulfate (R00529, EC 2.7.7.4). Catalysed by bifunctional enzyme CysN/CysC: SinmeB_6055; sulfate adenylyltransferase subunit 2: SinmeB_6054.
  Adenylyl sulfate <=> 3'-Phosphoadenylyl sulfate. ATP + Adenylyl sulfate <=> ADP + 3'-Phosphoadenylyl sulfate (R00509, EC 2.7.1.25). Catalysed by bifunctional enzyme CysN/CysC: SinmeB_6055.
  (R)-2-Methylmalate <=> 2-Methylmaleate. (R)-2-Methylmalate <=> 2-Methylmaleate + H2O (R03896, EC 4.2.1.35). Catalysed by 3-isopropylmalate/(R)-2-methylmalate dehydratase large subunit: SinmeB_2976.
  2-Methylmaleate <=> D-erythro-3-Methylmalate. 2-Methylmaleate + H2O <=> D-erythro-3-Methylmalate (R03898, EC 4.2.1.35). Catalysed by 3-isopropylmalate/(R)-2-methylmalate dehydratase large subunit: SinmeB_2976.
  Dihydrolipoylprotein <=> Lipoylprotein. Dihydrolipoylprotein + NAD+ <=> Lipoylprotein + NADH + H+ (R03815, EC 1.8.1.4). Catalysed by dihydrolipoyl dehydrogenase: SinmeB_1080, SinmeB_2765, SinmeB_2875.
  D-Galactose <=> alpha-D-Galactose (R10619, EC 5.1.3.3). Catalysed by aldose 1-epimerase: SinmeB_2951, SinmeB_5434.
  1-Acyl-sn-glycerol 3-phosphate <=> Phosphatidate. Phosphatidate + CoA <=> 1-Acyl-sn-glycerol 3-phosphate + Acyl-CoA (R02241, EC 2.3.1.51). Catalysed by 1-acyl-sn-glycerol-3-phosphate acyltransferase: SinmeB_2489.
  N-Acetylmuramic acid alpha-1-phosphate <=> UDP-N-acetylmuramate. N-Acetylmuramic acid alpha-1-phosphate + UTP <=> UDP-N-acetylmuramate + Diphosphate (R11025, EC 2.7.7.99). Catalysed by N-acetyl-alpha-D-muramate 1-phosphate uridylyltransferase: SinmeB_3142, SinmeB_5850.
  Phenylpyruvate <=> L-Phenylalanine. L-Phenylalanine + 2-Oxoglutarate <=> Phenylpyruvate + L-Glutamate (R00694, EC 2.6.1.1, 2.6.1.57). Catalysed by aspartate aminotransferase: SinmeB_3058; aromatic-amino-acid transaminase: SinmeB_3413.
  Prephenate <=> L-Arogenate. Oxaloacetate + L-Arogenate <=> L-Aspartate + Prephenate (R01731, EC 2.6.1.57). Catalysed by aromatic-amino-acid transaminase: SinmeB_3413.
  Isocitrate <=> Citrate. Citrate <=> Isocitrate (R01324, EC 4.2.1.3). Catalysed by aconitate hydratase A / 2-methylisocitrate dehydratase: SinmeB_3001.
  UDP-glucose <=> UDP-6-sulfoquinovose. UDP-glucose + Sulfite <=> UDP-6-sulfoquinovose + H2O (R05775, EC 3.13.1.1). Catalysed by UDP-sulfoquinovose synthase: SinmeB_2576.
  gamma-L-Glutamyl-L-cysteine <=> Glutathione. ATP + gamma-L-Glutamyl-L-cysteine + Glycine <=> ADP + Orthophosphate + Glutathione (R00497, EC 6.3.2.3). Catalysed by glutathione synthase: SinmeB_3444.
  D-Arginine <=> 5-Guanidino-2-oxopentanoate. D-Arginine + Acceptor + H2O <=> 5-Guanidino-2-oxopentanoate + Ammonia + Reduced acceptor (R11018, EC 1.4.99.6). Catalysed by D-arginine dehydrogenase: SinmeB_3818.
  UDP-glucuronate <=> UDP-D-galacturonate (R01385, EC 5.1.3.6). Catalysed by UDP-glucuronate 4-epimerase: SinmeB_0705.
  Hexadecanoic acid <=> Palmitoyl-CoA. ATP + Hexadecanoic acid + CoA <=> AMP + Palmitoyl-CoA + Diphosphate (R01280, EC 6.2.1.3). Catalysed by long-chain-fatty-acid---CoA ligase: SinmeB_0119, SinmeB_4870.
  Ubiquinone + NADH + H+ => Ubiquinol + NAD+. Ubiquinone + NADH + H+ + 4 H+ <=> Ubiquinol + NAD+ + 4 H+ (R11945, EC 7.1.1.2). Catalysed by NADH-quinone oxidoreductase subunit A: SinmeB_0891, SinmeB_6348; NADH-quinone oxidoreductase subunit C: SinmeB_0893; NADH-quinone oxidoreductase subunit I: SinmeB_0901; NADH-quinone oxidoreductase subunit J: SinmeB_0902; NADH-quinone oxidoreductase subunit N: SinmeB_6349.
  Thiosulfate <=> Sulfate. Thiosulfate + 5 H2O + 8 Ferricytochrome c <=> 2 Sulfate + 8 Ferrocytochrome c + 10 H+ (R10151). Catalysed by sulfur-oxidizing protein SoxZ: SinmeB_5093.
  2-Oxoadipate <=> Glutaryl-CoA. 2-Oxoadipate + CoA + NAD+ <=> Glutaryl-CoA + CO2 + NADH + H+ (R01933, EC 1.2.1.-). Catalysed by dihydrolipoyl dehydrogenase: SinmeB_1080, SinmeB_2765, SinmeB_2875; 2-oxoglutarate dehydrogenase E2 component (dihydrolipoamide succinyltransferase): SinmeB_2879, SinmeB_4647.
  Malonyl-[acyl-carrier protein] + Hexadecanoyl-[acp] <=> 3-Oxostearoyl-[acp]. Hexadecanoyl-[acp] + Malonyl-[acyl-carrier protein] <=> 3-Oxostearoyl-[acp] + Acyl-carrier protein + CO2 (R07762, EC 2.3.1.179). Catalysed by 3-oxoacyl-[acyl-carrier-protein] synthase II: SinmeB_1751.
  3-Oxostearoyl-[acp] <=> (3R)-3-Hydroxyoctadecanoyl-[acyl-carrier protein]. 3-Oxostearoyl-[acp] + NADPH + H+ <=> (3R)-3-Hydroxyoctadecanoyl-[acyl-carrier protein] + NADP+ (R07763, EC 1.1.1.100). Catalysed by 3-oxoacyl-[acyl-carrier protein] reductase: SinmeB_3709, SinmeB_5415.
  (3R)-3-Hydroxyoctadecanoyl-[acyl-carrier protein] <=> (2E)-Octadecenoyl-[acp]. (3R)-3-Hydroxyoctadecanoyl-[acyl-carrier protein] <=> (2E)-Octadecenoyl-[acp] + H2O (R07764, EC 2.3.1.-, 4.2.1.-). Catalysed by 3-hydroxyacyl-[acyl-carrier-protein] dehydratase: SinmeB_1753.
  Retinol <=> Retinal. Retinol + NAD+ <=> Retinal + NADH + H+ (R02124, EC 1.1.1.1). Catalysed by alcohol dehydrogenase: SinmeB_0584; S-(hydroxymethyl)glutathione dehydrogenase / alcohol dehydrogenase: SinmeB_1022, SinmeB_4493; alcohol dehydrogenase, propanol-preferring: SinmeB_5760, SinmeB_6211.
  Pantetheine 4'-phosphate <=> Dephospho-CoA. Dephospho-CoA + H2O <=> Pantetheine 4'-phosphate + AMP (R03036, EC 3.6.1.9). Catalysed by nucleoside triphosphate diphosphatase: SinmeB_1097.
  Acetoacetyl-CoA <=> Acetoacetate. ATP + Acetoacetate + CoA <=> AMP + Diphosphate + Acetoacetyl-CoA (R01357, EC 6.2.1.16). Catalysed by acetoacetyl-CoA synthetase: SinmeB_0327.
  (S)-3-Hydroxybutanoyl-CoA <=> (R)-3-Hydroxybutanoyl-CoA (R03276, EC 5.1.2.3). Catalysed by 3-hydroxyacyl-CoA dehydrogenase / enoyl-CoA hydratase / 3-hydroxybutyryl-CoA epimerase: SinmeB_0152.
  Poly-beta-hydroxybutyrate <=> (R)-3-((R)-3-Hydroxybutanoyloxy)butanoate. Poly-beta-hydroxybutyrate + H2O <=> Poly[(R)-3-hydroxybutanoate]x + (R)-3-((R)-3-Hydroxybutanoyloxy)butanoate (R05118, EC 3.1.1.75). Catalysed by poly(3-hydroxybutyrate) depolymerase: SinmeB_3130.
  3-Oxopropanoate <=> beta-Alanine. L-Alanine + 3-Oxopropanoate <=> Pyruvate + beta-Alanine (R00907, EC 2.6.1.18). Catalysed by beta-alanine--pyruvate transaminase: SinmeB_3060.
  Propanoyl-CoA <=> Propanoyl phosphate. Propanoyl-CoA + Orthophosphate <=> Propanoyl phosphate + CoA (R00921, EC 2.3.1.8). Catalysed by phosphate acetyltransferase: SinmeB_5752.
  Methylmalonate <=> (R)-Methylmalonyl-CoA. Methylmalonate + CoA + ATP <=> (R)-Methylmalonyl-CoA + AMP + Diphosphate (R03383, EC 6.2.1.-). Catalysed by malonyl-CoA/methylmalonyl-CoA synthetase: SinmeB_5481.
  Propanoyl-CoA <=> Enzyme N6-(S-propyldihydrolipoyl)lysine. Propanoyl-CoA + Enzyme N6-(dihydrolipoyl)lysine <=> CoA + Enzyme N6-(S-propyldihydrolipoyl)lysine (R10998, EC 2.3.1.168). Catalysed by 2-oxoisovalerate dehydrogenase E2 component (dihydrolipoyl transacylase): SinmeB_2764.
  L-Glutamate <=> L-Glutamine. L-Glutamine + H2O <=> L-Glutamate + Ammonia (R00256, EC 3.5.1.2, 6.3.5.5). Catalysed by glutaminase: SinmeB_1536; carbamoyl-phosphate synthase large subunit: SinmeB_1244, SinmeB_3928; carbamoyl-phosphate synthase small subunit: SinmeB_2148; phosphoribosylformylglycinamidine synthase subunit PurQ / glutaminase: SinmeB_1523.
  L-Glutamate <=> D-Glutamate (R00260, EC 5.1.1.3). Catalysed by glutamate racemase: SinmeB_1539.
  2-Oxoglutarate <=> L-Glutamate. 2 L-Glutamate + NADP+ <=> L-Glutamine + 2-Oxoglutarate + NADPH + H+ (R00114, EC 1.4.1.13). Catalysed by glutamate synthase (NADPH) large chain: SinmeB_2642.
  L-Glutamate <=> (S)-1-Pyrroline-5-carboxylate. (S)-1-Pyrroline-5-carboxylate + NAD+ + 2 H2O <=> L-Glutamate + NADH + H+ (R00707, EC 1.2.1.88). Catalysed by RHH-type transcriptional regulator, proline utilization regulon repressor / proline dehydrogenase / delta 1-pyrroline-5-carboxylate dehydrogenase: SinmeB_0101.
  Glyoxylate <=> 2-Hydroxy-3-oxopropanoate. 2 Glyoxylate <=> 2-Hydroxy-3-oxopropanoate + CO2 (R00013, EC 4.1.1.47). Catalysed by tartronate-semialdehyde synthase: SinmeB_4839.
  (4R)-4-Hydroxy-2-oxoglutarate <=> L-erythro-4-Hydroxyglutamate. L-erythro-4-Hydroxyglutamate + 2-Oxoglutarate <=> (4R)-4-Hydroxy-2-oxoglutarate + L-Glutamate (R05052, EC 2.6.1.1). Catalysed by aspartate aminotransferase: SinmeB_3058.
  L-erythro-4-Hydroxyglutamate <=> L-1-Pyrroline-3-hydroxy-5-carboxylate. L-1-Pyrroline-3-hydroxy-5-carboxylate + NAD+ + 2 H2O <=> L-erythro-4-Hydroxyglutamate + NADH + H+ (R04444, EC 1.2.1.88). Catalysed by RHH-type transcriptional regulator, proline utilization regulon repressor / proline dehydrogenase / delta 1-pyrroline-5-carboxylate dehydrogenase: SinmeB_0101.
  L-erythro-4-Hydroxyglutamate <=> L-1-Pyrroline-3-hydroxy-5-carboxylate. L-1-Pyrroline-3-hydroxy-5-carboxylate + NADP+ + 2 H2O <=> L-erythro-4-Hydroxyglutamate + NADPH + H+ (R04445, EC 1.2.1.88). Catalysed by RHH-type transcriptional regulator, proline utilization regulon repressor / proline dehydrogenase / delta 1-pyrroline-5-carboxylate dehydrogenase: SinmeB_0101.
  L-erythro-4-Hydroxyglutamate <=> L-4-Hydroxyglutamate semialdehyde. L-erythro-4-Hydroxyglutamate + NADH + H+ <=> L-4-Hydroxyglutamate semialdehyde + NAD+ + H2O (R05051, EC 1.2.1.88). Catalysed by RHH-type transcriptional regulator, proline utilization regulon repressor / proline dehydrogenase / delta 1-pyrroline-5-carboxylate dehydrogenase: SinmeB_0101.
  (4R)-4-Hydroxy-2-oxoglutarate <=> L-erythro-4-Hydroxyglutamate. D-Aspartate + (4R)-4-Hydroxy-2-oxoglutarate <=> Oxaloacetate + L-erythro-4-Hydroxyglutamate (R05053, EC 2.6.1.21). Catalysed by D-alanine transaminase: SinmeB_5444.
  Glyoxylate <=> Glycolate. Glycolate + Acceptor <=> Glyoxylate + Reduced acceptor (R00476, EC 1.1.99.14). Catalysed by glycolate dehydrogenase FAD-linked subunit: SinmeB_0391.
  L-Serine + Glyoxylate <=> Glycine + Hydroxypyruvate. L-Serine + Pyruvate <=> Hydroxypyruvate + L-Alanine (R00585, EC 2.6.1.51). Catalysed by alanine-glyoxylate transaminase / serine-glyoxylate transaminase / serine-pyruvate transaminase: SinmeB_6328.
  Pyridoxine <=> Pyridoxine phosphate. ATP + Pyridoxine <=> ADP + Pyridoxine phosphate (R01909, EC 2.7.1.35). Catalysed by pyridoxine kinase: SinmeB_3085.
  Glycine <=> L-2-Amino-3-oxobutanoic acid. Acetyl-CoA + Glycine <=> CoA + L-2-Amino-3-oxobutanoic acid (R00371, EC 2.3.1.29). Catalysed by glycine C-acetyltransferase: SinmeB_2144.
  L-Aspartate <=> D-Aspartate (R00491, EC 5.1.1.13). Catalysed by aspartate racemase: SinmeB_1903.

This pathway is Metabolic pathways - Sinorhizobium meliloti BL225C.
KEGG pathway smq01100
